SRR9275434.asm1 (Gibbons-Lab/2021_microbiome_course_data), a genome-scale metabolic model of an organism or community that the file does not name: subsystems with one or two reactions
The model file names no subsystems; reactions are grouped by the subsystem or pathway that their identifiers have in BiGG, VMH, KEGG or MetaCyc, so a group may be only a fragment of its pathway.

Alternate Carbon
- H+ + L-Lactaldehyde + NADPH <=> 1,3-Propanediol + NADP+ in the cytosol. 1,3-propanediol dehydrogenase, encoded by k141_19_69.

Pantothenate and CoA biosynthesis
- 2-Dehydropantoate <=> 3-Methyl-2-oxobutanoate + Formaldehyde in the cytosol. 2-dehydropantoate formaldehyde-lyase (3-methyl-2-oxobutanoate-forming) (EC 2.1.2.11, 4.1.2.12), encoded by k141_17_174.
- Beta-Alanine + ATP + (R)-Pantoate => AMP + H+ + (R)-Pantothenate + Diphosphate in the cytosol. Pantoate---beta-alanine ligase (EC 6.3.2.1), encoded by k141_125_147.

Ubiquinone and other terpenoid-quinone biosynthesis
- 2-Oxoglutarate + H+ + Isochorismate <=> 2-Succinyl-6-hydroxy-2,4-cyclohexadiene-1-carboxylate + CO2 + Pyruvate in the cytosol. 2 succinyl 6 hydroxy 2 4 cyclohexadiene 1 carboxylate synthase (EC 2.2.1.9, 2.5.1.64, 4.1.1.71, 4.1.3.-, 4.2.99.20), encoded by k141_33_58.
- All-trans-Heptaprenyl diphosphate + Isopentenyl diphosphate => All-trans-Octaprenyl diphosphate + Diphosphate in the cytosol. R05611, encoded by k141_15_445.

Benzoate degradation
- CoA + 3-Oxoadipyl-CoA => Acetyl-CoA + Succinyl-CoA in the cytosol. 3-oxoadipyl-CoA thiolase (EC 2.3.1.16, 2.3.1.174), no gene assigned.
- 4-Carboxymuconolactone + H+ => 5-Oxo-4,5-dihydrofuran-2-acetate + CO2 in the cytosol. 4 carboxymuconolactone decarboxylase (EC 4.1.1.44), encoded by k141_12_135.

Cofactor and Prosthetic Group Biosynthesis, Thiamine Metabolism
- 4-Hydroxy-benzyl alcohol + NAD+ <=> 4-Hydroxybenzaldehyde + H+ + NADH in the cytosol. 4 hydroxy benzyl alcohol dehydrogenase, no gene assigned.

PHB byosynthesis
- Acetoacetyl-CoA + H+ + NADPH <=> (R)-3-Hydroxybutyryl-CoA + NADP+ in the cytosol. Acetoacetyl CoA reductase (EC 1.1.1.36), encoded by k141_129_10.

Alternate Carbon, Butanediol Metabolism
- R Acetoin + CoA + NAD+ => Acetaldehyde + Acetyl-CoA + H+ + NADH in the cytosol. Acetoin dehydrogenase, encoded by k141_11_50 and k141_78_63.

aminophosphonate metabolism
- 2-Aminoethylphosphonate + Pyruvate => Phosphonoacetaldehyde + L-Alanine + H+ in the cytosol. 2 aminoethylphosphonate pyruvate transaminase (EC 2.6.1.37), encoded by k141_52_6.
- Phosphonoacetaldehyde + H2O => Acetaldehyde + Phosphate in the cytosol. Phosphonoacetaldehyde hydrolase (EC 3.11.1.1), encoded by k141_90_12.

Coenzymes and prosthetic groups
- 5-amino-1-(5-phospho-D-ribosyl)imidazole + H2O => 4-Amino-5-hydroxymethyl-2-methylpyrimidine + Glycolaldehyde + 0.5 O2 + Phosphate in the cytosol. 4 amino 5 hydroxymethyl 2 methylpyrimidine synthetase, encoded by k141_17_123.
- Dethiobiotin + 2 Sulfur => Biotin + Hydrogen sulfide in the cytosol. Biotin synthase (EC 2.8.1.6), encoded by k141_12_83.

Amino acid metabolism: Cysteine and Methionine metabolism
- O Acetyl L homoserine + Hydrogen sulfide => Acetate + L-Homocysteine + H+ in the cytosol. O-aceytlhomoserine thiol lyase, encoded by k141_40_38.

Purine metabolism (De novo)
- 5-amino-1-(5-phospho-D-ribosyl)imidazole + ATP + CO2 + H2O => 5-amino-1-(5-phospho-D-ribosyl)imidazole-4-carboxylate + ADP + 2 H+ + Phosphate in the cytosol. Phosphoribosylaminoimidazole carboxylase  ATP dependent, encoded by k141_62_116.
- ATP + Glycine + 5-Phospho-beta-D-ribosylamine <=> ADP + N1-(5-Phospho-D-ribosyl)glycinamide + H+ + Phosphate in the cytosol. Phosphoribosylamine---glycine ligase (EC 6.3.4.13), encoded by k141_15_454.

IMP Biosynthesis
- 5-amino-1-(5-phospho-D-ribosyl)imidazole + CO2 <=> 5-amino-1-(5-phospho-D-ribosyl)imidazole-4-carboxylate + H+ in the cytosol. Phosphoribosylaminoimidazole carboxylase (EC 4.1.1.21), encoded by k141_62_116 or (k141_17_180 and k141_62_116).

Glycerolipid metabolism
- D-Glyceraldehyde + H+ + NADPH <=> Glycerol + NADP+ in the cytosol. Alcohol dehydrogenase  glycerol  NADP (EC 1.1.1.2, 1.1.1.21, 1.1.1.372, 1.1.1.72), encoded by k141_12_146 or k141_54_29.

1 2 Propanediol Catabolism
- H+ + NADH + Propanal <=> NAD+ + 1-Propanol in the cytosol. Alcohol dehydrogenase Propanal (EC 1.1.1.1, 1.1.1.2, 1.1.1.202, 1.1.1.21, 1.1.1.51), encoded by k141_54_29.

beta-Alanine metabolism
- L-Carnosine + H2O => Beta-Alanine + L-Histidine in the cytosol. Nalpha-(beta-alanyl)-L-histidine hydrolase IR, encoded by k141_129_55 or k141_29_45.
- Beta-Alanine + Pyruvate <=> L-Alanine + Malonate semialdehyde in the cytosol. B alanine pyruvate aminotransferase (EC 2.6.1.18), encoded by k141_12_83.

Alanine, aspartate and glutamate metabolism
- L-Aspartate + H+ => L-Alanine + CO2 in the cytosol. Aspartate 4-decarboxylase (EC 4.1.1.12), encoded by k141_17_210.

Cell Envelope Biosynthesis, Cellulose Metabolism
- Cellobiose + H2O => 2 D-Glucose in the periplasm. Beta glucosidase  periplasmic, encoded by k141_15_133.

Alternate Carbon and Nitrogen source, Nucleotide Metabolism
- 3-Ureidoisobutyrate + H2O + 2 H+ => L-3-Amino-isobutanoate + CO2 + Ammonium in the cytosol. Beta ureidopropionase, no gene assigned.

ROS Detoxification
- 2 Hydrogen peroxide => 2 H2O + O2 in the cytosol. Catalase (EC 1.11.1.21, 1.11.1.6), encoded by k141_90_170.
- 2 H+ + 2 Superoxide anion => Hydrogen peroxide + O2 in the cytosol. Superoxide dismutase (EC 1.15.1.1), encoded by k141_17_128.

Other function
- Choline + FAD => Betaine aldehyde + FADH2 in the cytosol. Choline dehydrogenase  FAD dependent (EC 1.1.99.1), encoded by k141_54_29.

Alternate Carbon and Nitrogen source, D Amino acids Metabolism
- FAD + H2O + D-Methionine => 2-keto-4-methylthiobutyrate + FADH2 + Ammonium in the cytosol. D Amino acid dehydrogenase  D met, no gene assigned.

Alternate Carbon and Nitrogen source, Ectoine Metabolism
- L-2,4-Diaminobutanoate + 2-Oxoglutarate + H+ <=> L-Aspartate 4-semialdehyde + L-Glutamate in the cytosol. DABA aminotransferase, no gene assigned.

Pyrimidine Biosynthesis
- NADH + Orotate + H+ => (S)-Dihydroorotate + NAD+ in the cytosol. Dihydoorotic acid dehydrogenase (EC 1.3.1.14), encoded by k141_31_53.

Alternate Carbon, Ascorbate and Aldarate Metabolism
- 2,5-diketo-D-gluconate + H+ + NADPH => 2-Dehydro-D-gluconate + NADP+ in the cytosol. 2 5 diketo D gluconate reductase, encoded by k141_12_146.
- 2 5 Dioxopentanoate + H2O + NADP+ <=> 2-Oxoglutarate + 2 H+ + NADPH in the cytosol. Ketoglutarate semialdehyde dehydrogenase, no gene assigned.

Methionine Salvage
- 2,3-diketo-5-methylthio-1-phosphopentane + H2O => 1,2-Dihydroxy-5-(methylthio)pent-1-en-3-one + Phosphate in the cytosol. Enolase-phosphatase E1 (EC 3.1.3.77), no gene assigned.

Methane metabolism
- Formate + NAD+ => CO2 + NADH in the cytosol. Formate dehydrogenase (EC 1.2.1.2), encoded by k141_33_101 or k141_42_162.

Phosphate and sulfur
- Flavin mononucleotide reduced C17H21N4O9P + O2 + Taurine => Aminoacetaldehyde C2H5NO + FMN C17H19N4O9P + H2O + H+ + Sulfite in the cytosol. FMN dependent monooxygenase  taurine, no gene assigned.

Photosynthesis
- 2 Reduced ferredoxin + H+ + NADP+ <=> 2 Oxidized ferredoxin + NADPH in the cytosol. Ferredoxin---NADP+ reductase (EC 1.18.1.2), encoded by k141_19_88.
- H+ + NADPH + 0.5 O2 => H2O + NADP+ in the cytosol. Mehler reaction (EC 1.6.3.2), encoded by k141_29_131.

Cholesterol metabolism
- Farnesyl diphosphate + Isopentenyl diphosphate => Geranylgeranyl diphosphate + Diphosphate in the cytosol. Farnesyltranstransferase (EC 2.5.1.29), encoded by k141_15_445 or k141_54_76 or k141_90_80.

Lysine degradation
- Glutaryl-CoA mitochondria <=> Crotonoyl-CoA + CO2 + H+ in the cytosol. GCDH, no gene assigned.

Glucan Metabolism
- Beta-1,3/1,4-glucan (Barley, n=4, Glc beta1->3,4 Glc) + 3 H2O => 4 D-Glucose in the cytosol. Glucan hydrolysis by beta-1,4- and beta-1,3 glucosidase, encoded by k141_15_391 or k141_33_71.
- Beta-1,3/1,4-glucan (Barley, n=6, Glc beta1->3,4 Glc) + 5 H2O => 6 D-Glucose in the cytosol. Glucan hydrolysis by beta-1,4- and beta-1,3 glucosidase, encoded by k141_15_391 or k141_33_71.

Photorespiration/Glyoxylate Degredation
- Glyoxylate + H+ + NADH + Ammonium => Glycine + H2O + NAD+ in the cytosol. Gylcine dehydrogenase (deamidating), encoded by k141_38_14.

Calvin cycle/Pentose phosphate pathway
- (R)-S-Lactoylglutathione <=> Reduced glutathione + Methylglyoxal in the cytosol. Glyoxalase I; Ni-dependent (EC 4.4.1.5), encoded by k141_38_40.

Glutathione metabolism
- 2 Reduced glutathione + Hydrogen peroxide => Oxidized glutathione + 2 H2O in the cytosol. Glutathione peridoxase (EC 1.11.1.9), encoded by k141_32_46 or k141_97_14.

Hydrogen production
- H+ + NADPH <=> Hydrogen + NADP+ in the cytosol. Bidirectional [NiFe] Hydrogenase (EC 1.12.1.3, 1.12.1.5), encoded by k141_33_101 and k141_33_99.

Nitrite metabolism
- 2 H+ + Hydroxylamine + NADH <=> H2O + NAD+ + Ammonium in the cytosol. Hydroxylamine reductase (EC 1.7.1.10, 1.7.99.1), encoded by k141_17_163.
- Nitrate + Reduced thioredoxin => H2O + Nitrite + Oxidized thioredoxin in the cytosol. NTRARz, encoded by k141_32_46.

Teichoic acid biosynthesis
- All trans Hexaprenyl diphosphate + Isopentenyl diphosphate => All-trans-Heptaprenyl diphosphate + Diphosphate in the cytosol. Trans-hexaprenyltranstransferase (EC 2.5.1.-), encoded by k141_15_445.

Tyrosine metabolism
- 2-Hydroxyhepta-2-4-dienedioate <=> 2-Oxohept-3-ene-1,7-dioate in the cytosol. 2-hydroxyhepta-2,4-diene-1,7-dioate isomerase, encoded by k141_73_12.
- 2-Oxohept-3-ene-1,7-dioate + H2O => 2,4-Dihydroxyhept-2-enedioate in the cytosol. 2-oxo-hept-3-ene-1,7-dioate hydratase (EC 4.2.1.-), no gene assigned.

Sulfite metabolism
- Mercaptopyruvate + Sulfite => Pyruvate + Thiosulfate in the cytosol. 3-Mercaptopyruvate:Cyanide Sulfurtransferase, no gene assigned.

Aromatic Compounds Degradation, Toluene Pathway
- 4-Hydroxy-2-oxohexanoic acid => Propanal + Pyruvate in the cytosol. 4-hydroxy-2-oxopentanoate aldolase(p-xylene) (EC 4.1.2.n4, 4.1.3.39, 4.1.3.43), no gene assigned.

Citrate cycle (TCA cycle)
- Isocitrate + NAD+ <=> 2-Oxoglutarate + CO2 + NADH in the cytosol. Isocitrate dehydrogenase (NAD) (EC 1.1.1.286, 1.1.1.41), encoded by k141_90_66.

Fatty acid elongation
- Acetyl-CoA + 20 H+ + 7 Malonyl CoA + 14 NADPH => 7 CO2 + 8 CoA + 6 H2O + Hexadecanoate (n-C16:0) + 14 NADP+ in the cytosol. B-ketoacyl synthetase (palmitate, n-C16:0) (EC 2.3.1.41, 2.3.1.85), encoded by (k141_15_348 and k141_73_59) or (k141_115_51 and k141_15_348 and k141_54_25) or (k141_115_51 and k141_125_250 and k141_15_348 and k141_54_25 and k141_73_59).

Channel-type facilitator
- H+ [extracellular space] + Potassium [cytosol] => H+ [cytosol] + Potassium [extracellular space]. Potassium transport out via proton antiport, encoded by k141_29_63.
- Zinc [extracellular space] => Zinc [cytosol]. Cation Diffusion Facilitator (Cdf) Tcdb:2.A.4.2.3, encoded by k141_15_290 or k141_35_131 or k141_61_38.

L-alpha-aminoadipic acid (L-AAA) biosynthesis
- 2-Oxoglutarate + L-Lysine <=> L 2 Aminoadipate 6 semialdehyde + L-Glutamate in the cytosol. R00457, no gene assigned.

Laminarine Metabolism
- H2O + Laminaribiose => 2 D-Glucose in the cytosol. Laminaribiase, encoded by k141_15_391 or k141_33_71.

Membrane Metabolism
- ATP + (R)-3-Hydroxybutanoate + 2 L-Lysine + 2 NADP+ + 3.5 O2 + Octanoyl-CoA (n-C8:0CoA) + Salicylate + L-Serine => ADP + Carboxymycobactin T (R=8 carbon, final carbon is carboxyl group) + CO2 + CoA + 5 H2O + 2 H+ + 2 NADPH + Phosphate in the cytosol. MCBTS3, encoded by k141_115_51.

Cofactor and Prosthetic Group Biosynthesis, Terpenoid backbone biosynthesis
- 2-C-methyl-D-erythritol 4-phosphate + CTP + H+ => 4-(cytidine 5'-diphospho)-2-C-methyl-D-erythritol + Diphosphate in the cytosol. 2-C-methyl-D-erythritol 4-phosphate cytidylyltransferase, encoded by k141_110_76 or k141_26_7.

Cell Wall/Membrane/Envelope Metabolism
- H2O + 1D-myo-Inositol 1-phosphate => Myo-Inositol + Phosphate in the cytosol. Myo-inositol 1-phosphatase, encoded by k141_30_26.
- Phosphoenolpyruvate + UDP-N-acetyl-D-glucosamine => Phosphate + UDP-N-acetyl-3-O-(1-carboxyvinyl)-D-glucosamine in the cytosol. UDP-N-acetylglucosamine 1-carboxyvinyltransferase, encoded by k141_90_136.

Cofactor biosynthesis: Folate biosynthesis
- 2 H+ + 5,10-Methylenetetrahydrofolate + NADPH => 5-Methyltetrahydrofolate + NADP+ in the cytosol. 5, 10 methylenetetrahydrofolate reductase NADPH (EC 1.5.1.20), encoded by k141_33_157 or k141_60_4.

Respiratory chain
- 3 H+ [cytosol] + Menaquinone 6 [cytosol] + NADPH [cytosol] => 2 H+ [extracellular space] + Menaquinol 6 [cytosol] + NADP+ [cytosol]. NDH 1, encoded by k141_29_61 and k141_29_63 and k141_29_67 and k141_29_69 and k141_29_70 and k141_33_100.

Other
- H+ + Ammonia <=> Ammonium in the cytosol. Ammomnium proton dissociation, spontaneous (no gene).

Biomass and maintenance functions
- ATP + H2O => ADP + H+ + Phosphate in the cytosol. Nucleoside-triphosphatase (ATP) (EC 3.6.1.15, 3.6.1.3, 3.6.1.5, 3.6.1.8, 3.6.3.1, 3.6.3.10, 3.6.3.11, 3.6.3.12, 3.6.3.14, 3.6.3.15, 3.6.3.16, 3.6.3.17, 3.6.3.18, 3.6.3.19, 3.6.3.2, 3.6.3.20, 3.6.3.21, 3.6.3.22, 3.6.3.23, 3.6.3.24, 3.6.3.25, 3.6.3.26, 3.6.3.27, 3.6.3.28, 3.6.3.29, 3.6.3.3, 3.6.3.30, 3.6.3.31, 3.6.3.32, 3.6.3.33, 3.6.3.34, 3.6.3.35, 3.6.3.36, 3.6.3.37, 3.6.3.38, 3.6.3.39, 3.6.3.4, 3.6.3.40, 3.6.3.41, 3.6.3.42, 3.6.3.43, 3.6.3.44, 3.6.3.46, 3.6.3.47, 3.6.3.48, 3.6.3.49, 3.6.3.5, 3.6.3.50, 3.6.3.51, 3.6.3.52, 3.6.3.53, 3.6.3.54, 3.6.3.6, 3.6.3.7, 3.6.3.8, 3.6.3.9, 3.6.4.1, 3.6.4.10, 3.6.4.11, 3.6.4.12, 3.6.4.13, 3.6.4.2, 3.6.4.3, 3.6.4.4, 3.6.4.5, 3.6.4.6, 3.6.4.7, 3.6.4.8, 3.6.4.9), encoded by k141_35_54 or k141_44_82.
- ATP + H2O => ADP + H+ + Phosphate in the cytosol. ATP maintenance requirement (EC 3.6.1.15, 3.6.1.3, 3.6.1.5), no gene assigned.

Aromatic Acid Breakdown
- 5-Carboxy-2-oxohept-3-enedioate + H+ => 2-Hydroxyhepta-2-4-dienedioate + CO2 in the cytosol. OPET decarboxylase, encoded by k141_73_12.

Gluconeogenesis
- H+ + Lipoamide + Pyruvate => S-Acetyldihydrolipoamide + CO2 in the cytosol. Pyruvate dehydrogenase (lipoamide) (EC 1.2.4.1), encoded by k141_78_64.
- S-Acetyldihydrolipoamide + CoA <=> Acetyl-CoA + Dihydrolipoamide in the cytosol. Pyruvate dehydrogenase (dihydrolipoamide) reversible (EC 2.3.1.12, 2.3.1.168), encoded by k141_78_64.

Phenylalanine metabolism
- H2O + O2 + Phenethylamine => Hydrogen peroxide + Ammonium + Phenylacetaldehyde in the cytosol. Phenethylamine oxidase (EC 1.4.3.21, 1.4.3.22, 1.4.3.4, 1.4.3.6), no gene assigned.

Aromatic Compounds Degradation, Phenylacetyl CoA Catabolom
- Phenylethyl alcohol + Pyrroloquinoline-quinone + H+ => Phenylacetaldehyde + Reduced pyrroloquinoline-quinone in the periplasm. PhenylethylalcoholPQQ oxidoreductase, no gene assigned.

Inorganic polyphosphates metabolism
- 47 GDP + Polyphosphate 50 => 47 GTP + Inorganic triphosphate in the cytosol. Polyphosphate utilization  GDP dependent, encoded by k141_19_60.
- 47 ATP + Inorganic triphosphate <=> 47 ADP + Polyphosphate 50 in the cytosol. Polyphosphate kinase  PolyP synthesis, encoded by k141_19_60.

CoA Biosynthesis
- D-4'-Phosphopantothenate + ATP + L-Cysteine => N-((R)-4-Phosphopantothenoyl)-L-cysteine + AMP + H+ + Diphosphate in the cytosol. 4'-Phosphopantothenate:L-cysteine ligase (EC 6.3.2.5), encoded by k141_12_179.

Translation
- Alpha-D-Ribose 5-phosphate + Uracil => H2O + Pseudouridine 5 phosphate in the cytosol. Pseudouridylate synthase, encoded by k141_54_90.

Vitamin B6 metabolism
- O2 + Pyridoxine => Hydrogen peroxide + Pyridoxal in the cytosol. Pyridoxine oxidase (EC 1.1.3.12, 1.4.3.5), encoded by k141_38_37.

Pyridoxine Metabolism
- 2 Hydrogen peroxide + Pyridoxamine => 2 H2O + Ammonium + 0.5 O2 + Pyridoxal in the cytosol. Pyridoxal oxidase (EC 1.4.3.5), encoded by k141_38_37.

Raffinose Metabolism
- H2O + Raffinose => D-Fructose + Melibiose in the cytosol. Raffinose hydrolyzing enzyme (EC 3.2.1.26), encoded by k141_126_5 or k141_43_27.

Glycogen and sucrose metabolism
- D-Fructose 6-phosphate + UDPglucose => H+ + Sucrose 6-phosphate + UDP in the cytosol. Sucrose phosphate synthase (EC 2.4.1.14), encoded by k141_42_193.

FUM transport
- Fumarate [extracellular space] + Succinate [cytosol] <=> Fumarate [cytosol] + Succinate [extracellular space]. Succinate:fumarate antiporter, encoded by k141_131_14.

Thiamin Biosynthesis
- L-Cysteine + 1-deoxy-D-xylulose + L-Tyrosine => 4-Hydroxy-benzyl alcohol + 4-Methyl-5-(2-hydroxyethyl)-thiazole + CO2 + H2O + 2 H+ + Ammonium + Pyruvate in the cytosol. THZSN, encoded by k141_17_121.

Tryptophan metabolism
- 2-Oxoglutarate + L-Tryptophan <=> L-Glutamate + Indolepyruvate in the cytosol. Tryptophan transaminase (EC 2.6.1.27), encoded by k141_12_47 or k141_15_330 or k141_26_19 or k141_40_11.

Aminosugar metabolism
- H2O + UDP-N-acetyl-D-glucosamine <=> N-Acetyl-D-mannosamine + H+ + UDP in the cytosol. UDP-N-acetyl-D-glucosamine 2-epimerase (Hydrolysis) (EC 3.2.1.183, 5.1.3.14, 5.1.3.7), encoded by k141_110_143 or k141_111_2 or k141_42_14 or k141_42_216.
- UDP-N-acetyl-D-glucosamine <=> UDP-N-acetyl-D-galactosamine in the cytosol. UDP-N-acetylglucosamine 4-epimerase (EC 5.1.3.2, 5.1.3.7), encoded by k141_110_82 or k141_17_11 or k141_42_14.